AGORA2 Klebsiella pneumoniae UHKPC40: N-glycan degradation
Organism: Klebsiella pneumoniae UHKPC40
10 reactions and 15 genes.
Reactions are grouped by the subsystem they have in other AGORA2 strains.

1. alpha-L-fucoside fucohydrolase (AFFH)
   alpha-L-Fucoside + Water <=> L-fucose + alcohol  (cytoplasm)
   Genes: WP_002888696.1

2. CMP-N-acetylneuraminate:alpha-N-acetylneuraminyl-2,3-beta-D-galactoside alpha-2,8-N-acetylneuraminyltransferase (ANANBGANANT)
   CMP-N-acetyl-beta-neuraminate(2-) + alpha-N-acetylneuraminosyl-(2->3)-beta-D-galactosyl-(1->4)-beta-D-glucosylceramide(1-) <=> CMP + GD3 + proton  (cytoplasm)
   Genes: HK46_RS22205 or WP_004144656.1

3. CMP-N-acetylneuraminate:alpha-N-acetylneuraminyl-2,3-beta-D-galactoside alpha-2,8-N-acetylneuraminyltransferase (ANANGAANT)
   alpha-N-Acetylneuraminyl-2,3-beta-D-galactosyl-R + CMP-N-acetyl-beta-neuraminate(2-) <=> alpha-N-Acetylneuraminyl-2,8-alpha-N-acetylneuraminyl-2,3-beta-D- galactosyl-R + CMP + proton  (cytoplasm)
   Genes: WP_004144656.1 or HK46_RS22205

4. Acylneuraminyl hydrolase (ANH)
   N-acetylneuraminate + GT1b <=> GQ1 + Water  (cytoplasm)
   Genes: HK46_RS18775 or HK46_RS07870 or WP_004151964.1 or WP_002912825.1 or HK46_RS00030

5. Acylneuraminyl hydrolase (ANMNLH)
   N-acetylneuraminate + D-galactosyl-N-acylsphingosine + proton <=> N-Acetylneuraminyl-Galactosylceramide + Water  (cytoplasm)
   Genes: HK46_RS18775 or WP_004151964.1 or WP_002912825.1 or HK46_RS00030 or HK46_RS07870

6. beta-D-mannoside mannohydrolase (BDMMH)
   beta-D-Mannoside + Water <=> D-Mannose + ROH  (cytoplasm)
   Genes: HK46_RS06760

7. D-Glucoside glucohydrolase (DGGH), EC 3.2.1.20, 3.2.1.22
   D-Glucoside + Water <=> D-glucose + ROH  (cytoplasm)
   Genes: HK46_RS06760

8. beta-L-galactose-1-phosphate phosphohydrolase (BGALPPH)
   D-galactopyranose 1-phosphate + Water <=> L-Galactose + hydrogenphosphate  (cytoplasm)
   Genes: WP_002911505.1

9. D-Galactosyl-N-acetyl-D-galactosaminyl-(N-acetylneuraminyl)-D- galactosyl-D-glucosylceramide galactohydrolase (GAGDGGCGH)
   ganglioside GM1 + Water <=> N-Acetyl-D-galactosaminyl-1,4-beta-N-acetylneuraminyl-2,3-alpha-D- galactosyl-1,4-beta-D-glucosylceramide + D-Galactose  (cytoplasm)
   Genes: HK46_RS11275 or WP_002892001.1 or HK46_RS23495

10. UDP-alpha-D-galactose:D-galactosyl-(1->4)-beta-D-glucosyl-R 3-beta-galactosyltransferase (GALGGT)
   D-Galactosyl-1,4-beta-D-glucosyl-R + UDP-D-galactose(2-) <=> D-Galactosyl-1,3-beta-D-galactosyl-1,4-beta-D-glucosyl-R + proton + UDP  (cytoplasm)
   Genes: HK46_RS19770 or WP_002889374.1

Genes: WP_002888696.1, HK46_RS22205, WP_004144656.1, HK46_RS18775, HK46_RS07870, WP_004151964.1, WP_002912825.1, HK46_RS00030, HK46_RS06760, WP_002911505.1, HK46_RS11275, WP_002892001.1, HK46_RS23495, HK46_RS19770, WP_002889374.1